AGORA2 Escherichia coli 99 0816: Fructose and mannose metabolism
Organism: Escherichia coli 99 0816
33 reactions and 58 genes.

reaction | equation | compartment | EC | gene rule | PMID
Alditol:NADP+ 1-oxidoreductase | Glycitol + Nicotinamide adenine dinucleotide phosphate <=> Aldose + proton + Nicotinamide adenine dinucleotide phosphate - reduced | cytosol | - | WP_001186359.1 | -
Alditol:NAD+ 1-oxidoreductase | Glycitol + Nicotinamide adenine dinucleotide <=> Aldose + proton + Nicotinamide adenine dinucleotide - reduced | cytosol | - | WP_001186359.1 | -
alpha-D-Glucose:NADP+ 1-oxidoreductase | Nicotinamide adenine dinucleotide phosphate + D-glucitol <=> D-glucose + proton + Nicotinamide adenine dinucleotide phosphate - reduced | cytosol | - | WP_001186359.1 | -
xylose isomerase | D-glucose <=> D-Fructose | cytosol | 5.3.1.5 | (WP_001149589.1 or BC70_RS04475) or (WP_000789986.1 or BC70_RS01985) | -
D-Fructose 2-phosphate phosphatase | beta-D-Fructose 2-phosphate + Water <=> D-Fructose + proton + hydrogenphosphate | cytosol | - | WP_001302045.1 | -
Hexokinase (D-Fructose:ATP) | ATP + D-Fructose => ADP + D-Fructose 6-phosphate + proton | cytosol | 2.7.1.1, 2.7.1.4 | - | -
ADP:D-fructose-6-phosphate 1-phosphotransferase | ADP + D-Fructose 6-phosphate <=> AMP + D-Fructose 1,6-bisphosphate + proton | cytosol | - | WP_000621641.1 or WP_001300603.1 or BC70_RS03335 | -
mannitol-1-phosphate 5-dehydrogenase | D-Mannitol 1-phosphate + Nicotinamide adenine dinucleotide <=> D-Fructose 6-phosphate + proton + Nicotinamide adenine dinucleotide - reduced | cytosol | 1.1.1.17 | (WP_000645404.1 or BC70_RS04345 or WP_071525045.1) or (BC70_RS04345 or WP_000645404.1 or WP_071525045.1) | -
Mannose-6-Phosphate Isomerase | D-Mannose 6-phosphate <=> D-Fructose 6-phosphate | cytosol | 5.3.1.8 | BC70_RS11965 or WP_001170658.1 or BC70_RS14670 or BC70_RS23495 | -
sorbitol-6-phosphate dehydrogenase | Nicotinamide adenine dinucleotide + D-Sorbitol 6-phosphate <=> D-Fructose 6-phosphate + proton + Nicotinamide adenine dinucleotide - reduced | cytosol | 1.1.1.140 | (BC70_RS02010 or WP_001195421.1 or BC70_RS08370) or (WP_001195421.1 or BC70_RS02010 or BC70_RS08370) | -
Ketohexokinase | ATP + D-Fructose => ADP + D-Fructose 1-phosphate + proton | cytosol | 2.7.1.3 | BC70_RS22565 | -
D-Fructose 1-Phosphate D-Glyceraldehyde-3-Phosphate-Lyase | D-Fructose 1-phosphate <=> Dihydroxyacetone phosphate + D-Glyceraldehyde | cytosol | 4.1.2.13 | (BC70_RS01150 or BC70_RS29370) or WP_000440775.1 | -
L-fuculose 1-phosphate aldolase | L-Fuculose 1-phosphate <=> Dihydroxyacetone phosphate + (S)-lactaldehyde | cytosol | 4.1.2.17 | BC70_RS07895 or BC70_RS06585 | -
Rhamnulose-1-phosphate aldolase | L-Rhamnulose 1-phosphate <=> Dihydroxyacetone phosphate + (S)-lactaldehyde | cytosol | 4.1.2.19 | BC70_RS02435 or WP_001179721.1 | -
Triokinase | ATP + D-Glyceraldehyde => ADP + Glyceraldehyde 3-phosphate + proton | cytosol | 2.7.1.28 | BC70_RS20880 or WP_000706350.1 or WP_001301934.1 | -
alpha-D-mannosyl-3-phosphoglycerate phosphohydrolase | 2-(alpha-D-Mannosyl)-3-phosphoglycerate + Water <=> proton + 2(alpha-D-Mannosyl)-D-glycerate + hydrogenphosphate | cytosol | - | WP_001303848.1 | -
ATP:erythritol 4-phosphotransferase | ATP + Erythritol <=> ADP + D-Erythritol 4-phosphate | cytosol | - | WP_000136788.1 or BC70_RS02315 | -
Fructose-2, 6-Bisphosphate 2-Phosphatase | beta-D-fructofuranose 2,6-bisphosphate(4-) + Water => D-Fructose 6-phosphate + hydrogenphosphate | cytosol | 3.1.3.46 | BC70_RS21065 | -
L-fucose isomerase | L-fucose <=> L-fuculose | cytosol | 5.3.1.25 | BC70_RS07885 or WP_001033899.1 | -
L-fuculokinase | ATP + L-fuculose => ADP + L-Fuculose 1-phosphate + proton | cytosol | 2.7.1.51 | BC70_RS07880 or WP_000808390.1 | -
Fucokinase | ATP + L-fucose => ADP + L-Fucose 1-phosphate + proton | cytosol | 2.7.1.52 | WP_000091263.1 or BC70_RS10990 | -
Hexokinase (D-Mannose:ATP) | ATP + D-Mannose => ADP + proton + D-Mannose 6-phosphate | cytosol | 2.7.1.1, 2.7.1.7 | - | -
Phosphomannomutase | D-Mannose 1-phosphate <=> D-Mannose 6-phosphate | cytosol | 5.4.2.8 | BC70_RS12020 or BC70_RS23490 | -
Mannose-1-Phosphate Guanylyltransferase (GDP) | GDP + proton + D-Mannose 1-phosphate => GDP-alpha-D-mannose(2-) + hydrogenphosphate | cytosol | 2.7.7.22 | (BC70_RS11965 or BC70_RS23495) or (BC70_RS23495 or BC70_RS11965) | -
GDP-D-Mannose Dehydratase | GDP-alpha-D-mannose(2-) => GDP-4-dehydro-6-deoxy-alpha-D-mannose(2-) + Water | cytosol | 4.2.1.47 | BC70_RS11945 or WP_000169624.1 or WP_000048190.1 or BC70_RS23505 | -
GDP-L-Fucose Synthase | GDP-4-dehydro-6-deoxy-alpha-D-mannose(2-) + proton + Nicotinamide adenine dinucleotide phosphate - reduced => GDP-L-fucose(2-) + Nicotinamide adenine dinucleotide phosphate | cytosol | 1.1.1.271 | BC70_RS11950 or BC70_RS23500 | -
Alpha-galactosidase (EC 3.2.1.22) | Water + mannotriose (beta-1,4) <=> D-Galactose + Melibiose | cytosol | 3.2.1.22 | BC70_RS01460 | -
mannitol 1 phosphatase | Water + D-Mannitol 1-phosphate => D-Mannitol + hydrogenphosphate | cytosol | - | BC70_RS18795 | -
L-rhamnose isomerase | L-Rhamnose <=> L-Rhamnulose | cytosol | 5.3.1.14 | (WP_001301857.1 or BC70_RS02430) or (WP_001301857.1 or BC70_RS02430) | -
rhamnulokinase | ATP + L-Rhamnulose => ADP + proton + L-Rhamnulose 1-phosphate | cytosol | 2.7.1.5 | WP_000144081.1 or BC70_RS02425 | -
salicylaldehyde:NAD+ oxidoreductase | Water + Nicotinamide adenine dinucleotide + Salicylaldehyde <=> 2 proton + Nicotinamide adenine dinucleotide - reduced + Salicylic acid, o-Hydroxybenzoic acid | cytosol | - | WP_000799956.1 or BC70_RS05235 | -
L-sorbose 1-phosphate reductase | Nicotinamide adenine dinucleotide phosphate - reduced + L-Sorbose 1-phosphate <=> Nicotinamide adenine dinucleotide phosphate + D-Sorbitol 6-phosphate | cytosol | 1.1.1.- | BC70_RS02035 or WP_000858545.1 | -
Xylitol:NADP+ oxidoreductase | Nicotinamide adenine dinucleotide phosphate + xylitol <=> proton + Nicotinamide adenine dinucleotide phosphate - reduced + aldehydo-D-xylose | cytosol | 1.1.1.179 | WP_001186359.1 | -